One subsystem of Path2Models BMID000000141675, a genome-scale metabolic model of Streptomyces sp. SirexAA-E: 4 reactions and 20 genes.
The model assigns no subsystems; reactions are grouped by the KEGG pathway of their KEGG reaction, so a group may be only a fragment of its pathway. Arrows are two-way because the pipeline did not curate directions.

- 2 H(+) + urea + H2O <=> CO(2) + 2 NH4(+) in the intracellular. Urea amidohydrolase (EC 3.5.1.5), encoded by SACTE_0646 or SACTE_0647 or SACTE_0648 or SACTE_1392 or SACTE_1393 or SACTE_1395 or SACTE_5410 or SACTE_5411 or SACTE_5412 or MetaCyc_GHMW_647_MONOMER or MetaCyc_GHMW_648_MONOMER or MetaCyc_GHMW_649_MONOMER or MetaCyc_GHMW_1407_MONOMER or MetaCyc_GHMW_1408_MONOMER or MetaCyc_GHMW_1410_MONOMER or MetaCyc_GHMW_5492_MONOMER or MetaCyc_GHMW_5493_MONOMER or MetaCyc_GHMW_5494_MONOMER.
- 3 H(+) + urea-1-carboxylate + H2O <=> 2 CO(2) + 2 NH4(+) in the intracellular. urea-1-carboxylate amidohydrolase (EC 3.5.1.54), encoded by MetaCyc_GHMW_3806_MONOMER.
- H2O + 4-amino-6-chloro-1,3,5-triazin-2-ol <=> 2 H(+) + ammelide + Cl(-) in the intracellular. 4-(ethylamino)-2-hydroxy-6-(isopropylamino)-1,3,5-triazine ethylaminohydrolase (EC 3.5.99.3), encoded by SACTE_5455.
- H(+) + 4-ethylamino-6-isopropylamino-1,3,5-triazin-2-ol + H2O <=> N-isopropylammelide + ethylamine in the intracellular. 4-(Ethylamino)-2-hydroxy-6-(isopropylamino)-1,3,5-triazine ethylaminohydrolase (EC 3.5.99.3), encoded by SACTE_5455.

Genes: SACTE_0646, SACTE_0647, SACTE_0648, SACTE_1392, SACTE_1393, SACTE_1395, SACTE_5410, SACTE_5411, SACTE_5412, MetaCyc_GHMW_647_MONOMER, MetaCyc_GHMW_648_MONOMER, MetaCyc_GHMW_649_MONOMER, MetaCyc_GHMW_1407_MONOMER, MetaCyc_GHMW_1408_MONOMER, MetaCyc_GHMW_1410_MONOMER, MetaCyc_GHMW_5492_MONOMER, MetaCyc_GHMW_5493_MONOMER, MetaCyc_GHMW_5494_MONOMER, SACTE_5455, MetaCyc_GHMW_3806_MONOMER

Subsystem: Atrazine degradation